One subsystem of AGORA 1.03 Lactobacillus ruminis ATCC 25644, a genome-scale metabolic model of Lactobacillus ruminis ATCC 25644: 5 reactions and 5 genes.

- D-Glutamate <=> L-glutamate(1-) in the cytosol. glutamate racemase (EC 5.1.1.3), encoded by 525362.3.peg.957.
- ATP + L-glutamate(1-) + Ammonium => ADP + L-glutamine + H+ + phosphate in the cytosol. Glutamine Synthetase (EC 6.3.1.2), encoded by 525362.3.peg.1489.
- 2 L-glutamate(1-) + NADP+ <=> 2-Oxoglutarate + L-glutamine + H+ + NADPH in the cytosol. L-Glutamate:NADP+ oxidoreductase (transaminating), encoded by 525362.3.peg.1795 and 525362.3.peg.1796.
- L-glutamate(1-) + H2O + NADP+ <=> 2-Oxoglutarate + H+ + NADPH + Ammonium in the cytosol. glutamate dehydrogenase (NADP) (EC 1.4.1.13, 1.4.1.3, 1.4.1.4), encoded by 525362.3.peg.98.
- 2-Oxoglutarate + L-glutamine + H+ + NADPH => 2 L-glutamate(1-) + NADP+ in the cytosol. glutamate synthase (NADPH) (EC 1.4.1.13), encoded by 525362.3.peg.1795 and 525362.3.peg.1796.

Subsystem: Glutamate metabolism